Exchange and demand reactions in Streptococcus pyogenes str. Manfredo
Subsystem of 160491.19 (emmamglass/PATHGENN), a genome-scale metabolic model of Streptococcus pyogenes str. Manfredo. It holds 56 reactions.

Boundary reactions, extracellular, both ways: L-Alanine; L-Arginine; L-Asparagine; L-Aspartate; L-Cysteine; L-Glutamine; L-Glutamate; Glycine; L-Histidine; L-Isoleucine; L-Leucine; L-Lysine; L-Methionine; L-Phenylalanine; L-Proline; L-Serine; L-Threonine; L-Tryptophan; L-Tyrosine; L-Valine; D-Glucose; Co2+; Mn2+; Mg; Na+; Ca2+; Fe2+; K+; Cl-.
Boundary reactions, cytosol, both ways: Ca2+; L-Glutamine; Fe2+; Oxidized glutathione; Ala-Ala; L-Methionine S-oxide; L-Proline; Sulfite; L-Leucine; L-Tryptophan; NH3; L-Asparagine; K+; Na+; L-Tyrosine; Co2+; L-Isoleucine; L-Serine; Mn2+; L-Phenylalanine; L-Valine; L-Arginine; Mg; L-Threonine; L-Lysine; Cl-; CELB.